EMBL GEMs Clostridium hylemonae DSM 15053: Amino acids and related molecules
Organism: Clostridium hylemonae DSM 15053
5 reactions and 5 genes.
The model file names no subsystems; reactions are grouped by the subsystem or pathway that their identifiers have in BiGG, VMH, KEGG or MetaCyc, so a group may be only a fragment of its pathway.

- N2-Acetyl-L-ornithine + H2O -> Acetate + L Ornithine in the cytosol. Acetylornithine deacetylase (EC 3.5.1.14, 3.5.1.16), encoded by WP_006443185.1.
- Carbamoyl phosphate + L Ornithine <-> L-Citrulline + H+ + Phosphate in the cytosol. Ornithine carbamoyltransferase (EC 2.1.3.3), encoded by WP_040435330.1.
- D-erythro-1-(Imidazol-4-yl)glycerol 3-phosphate + H+ -> H2O + 3-(Imidazol-4-yl)-2-oxopropyl phosphate in the cytosol. Imidazoleglycerol phosphate dehydratase (EC 4.2.1.19), encoded by WP_040434582.1.
- L-Glutamate + 3-(Imidazol-4-yl)-2-oxopropyl phosphate -> 2-Oxoglutarate + H+ + L-Histidinol phosphate in the cytosol. Histidinol phosphate transaminase (EC 2.6.1.9), encoded by WP_040435752.1.
- H+ + H2O + 1-(5-Phosphoribosyl)-AMP -> 1-(5-Phosphoribosyl)-5-[(5-phosphoribosylamino)methylideneamino]imidazole-4-carboxamide in the cytosol. Phosphoribosyl AMP cyclohydrolase (EC 3.5.4.19), encoded by WP_006441445.1.